One subsystem of Path2Models BMID000000141302, a genome-scale metabolic model of Corynebacterium variabile (strain DSM 44702 / JCM 12073 / NCIMB 30131): 83 reactions and 107 genes.
The model assigns no subsystems; reactions are grouped by the KEGG pathway of their KEGG reaction, so a group may be only a fragment of its pathway. Arrows are two-way because the pipeline did not curate directions.

reaction | equation | compartment | EC | gene rule | PMID
ATP:pyruvate 2-O-phosphotransferase | pyruvate + ATP <=> H(+) + ADP + phosphoenolpyruvate | intracellular | 2.7.1.40 | CVAR_1215 or CVAR_0918 or CVAR_0589 or MetaCyc_GHOU_1268_MONOMER | -
GTP:pyruvate 2-O-phosphotransferase | H(+) + pyruvate + GTP <=> H(+) + GDP(2-) + phosphoenolpyruvate | intracellular | 2.7.1.40 | CVAR_1215 or CVAR_0918 | -
2'-Deoxyguanosine 5'-diphosphate:oxidized-thioredoxin 2'-oxidoreductase | thioredoxin + GDP(2-) <=> thioredoxin disulfide + H2O + dGDP | intracellular | 1.17.4.1 | CVAR_0222 or CVAR_0720 or CVAR_0722 | -
ATP:dGMP phosphotransferase | dGDP + ADP <=> ATP + dGMP(2-) | intracellular | 2.7.4.12, 2.7.4.8 | CVAR_1503 | -
2'-Deoxyguanosine 5'-triphosphate diphosphohydrolase | H2O + dGTP(3-) <=> H(+) + diphosphate(3-) + dGMP(2-) | intracellular | 3.5.4.25, 3.6.1.-, 3.6.1.19, 3.6.1.23, 3.6.1.55, 3.6.1.56 | CVAR_0736 or CVAR_2014 | -
5-phosphoribosylamine:diphosphate phospho-alpha-D-ribosyltransferase (glutamate-amidating) | H2O + L-glutamine zwitterion + 5-phosphoribosyl diphosphate <=> diphosphate(3-) + 5-phosphonato-D-ribosylaminium(1-) + L-glutamate | intracellular | 2.4.2.14 | CVAR_2341 or MetaCyc_GHOU_2413_MONOMER | -
Xanthosine-5'-phosphate:L-glutamine amido-ligase (AMP-forming) | H2O + 5'-xanthylate(2-) + ATP + L-glutamine zwitterion <=> 2 H(+) + diphosphate(3-) + GMP(3-) + AMP + L-glutamate | intracellular | 6.3.4.1, 6.3.5.2 | CVAR_2283 or MetaCyc_GHOU_1257_MONOMER or MetaCyc_GHOU_2356_MONOMER | -
5'-Phosphoribosylformylglycinamide:L-glutamine amido-ligase (ADP-forming) | H2O + ATP + L-glutamine zwitterion + N(2)-formyl-N(1)-(5-phospho-D-ribosyl)glycinamide(2-) <=> H(+) + 2-(Formamido)-N1-(5-prime-phosphoribosyl)acetamidine + ADP + L-glutamate + phosphate | intracellular | 6.3.5.3 | CVAR_0564 or CVAR_0565 or CVAR_0566 or MetaCyc_GHOU_583_MONOMER or MetaCyc_GHOU_584_MONOMER | -
2-(Formamido)-N1-(5-phosphoribosyl)acetamidine cyclo-ligase (ADP-forming) | H(+) + ATP + 2-(Formamido)-N1-(5-prime-phosphoribosyl)acetamidine <=> H(+) + 5-amino-1-(5-phosphonato-D-ribosyl)imidazol-3-ium + ADP + phosphate | intracellular | 6.3.3.1 | CVAR_0571 or MetaCyc_GHOU_589_MONOMER | -
5-amino-1-(5-phospho-D-ribosyl)imidazole:carbon-dioxide ligase (ADP-forming) | 2 H(+) + 5-carboxylatoamino-1-(5-O-phosphonato-D-ribosyl)imidazole(3-) + ADP + phosphate <=> ATP + 5-amino-1-(5-phosphonato-D-ribosyl)imidazol-3-ium + bicarbonate | intracellular | 6.3.4.18 | CVAR_2201 or MetaCyc_GHOU_2275_MONOMER | -
1-(5-phospho-D-ribosyl)-5-amino-4-imidazolecarboxylate carboxy-lyase | 2 H(+) + 5-amino-1-(5-phosphonato-D-ribosyl)imidazole-4-carboxylate <=> CO(2) + 5-amino-1-(5-phosphonato-D-ribosyl)imidazol-3-ium | intracellular | 4.1.1.21 | MetaCyc_GHOU_2274_MONOMER or MetaCyc_GHOU_2275_MONOMER | -
Urea amidohydrolase | 2 H(+) + urea + H2O <=> CO(2) + 2 NH4(+) | intracellular | 3.5.1.5 | CVAR_2593 or CVAR_2594 or CVAR_2596 or MetaCyc_GHOU_2673_MONOMER or MetaCyc_GHOU_2676_MONOMER or MetaCyc_GHOU_2677_MONOMER or MetaCyc_GHOU_2679_MONOMER | -
2-oxo-4-hydroxy-4-carboxy-5-ureidoimidazoline decarboxylase | H(+) + 5-hydroxy-2-oxo-4-ureido-2,5-dihydro-1H-imidazole-5-carboxylate <=> CO(2) + Allantoin | intracellular | 4.1.1.-, 4.1.1.n1 | CVAR_0634 or CVAR_2662 | -
Allantoin amidohydrolase | H2O + Allantoin <=> H(+) + allantoate | intracellular | 3.5.2.5 | CVAR_2629 | -
Allantoate amidinohydrolase | H2O + allantoate <=> urea + (-)-ureidoglycolate | intracellular | 3.5.3.4 | CVAR_2630 | -
ATP:carbamate phosphotransferase | 2 H(+) + carbamoyl phosphate(2-) + ADP <=> CO(2) + NH4(+) + ATP | intracellular | 2.7.2.2 | - | -
Deoxyadenosine aminohydrolase | H(+) + H2O + 2'-deoxyadenosine <=> NH4(+) + 2'-deoxyinosine | intracellular | 3.5.4.17, 3.5.4.4 | CVAR_2234 or MetaCyc_GHOU_2308_MONOMER | -
Deoxyinosine:orthophosphate ribosyltransferase | hypoxanthine + 2-deoxy-alpha-D-ribose 1-phosphate(2-) <=> phosphate + 2'-deoxyinosine | intracellular | 2.4.2.1, 2.4.2.4 | CVAR_2212 | -
Adenosine aminohydrolase | H(+) + H2O + adenosine <=> NH4(+) + inosine | intracellular | 3.5.4.4 | CVAR_2234 or MetaCyc_GHOU_2308_MONOMER | -
inosine:phosphate alpha-D-ribosyltransferase | hypoxanthine + alpha-D-ribose 1-phosphate(2-) <=> inosine + phosphate | intracellular | 2.4.2.1, 2.4.2.15, 2.4.2.44 | CVAR_2212 | -
Xanthosine-5'-phosphate:ammonia ligase (AMP-forming) | 2 H(+) + diphosphate(3-) + GMP(3-) + AMP <=> NH4(+) + 5'-xanthylate(2-) + ATP | intracellular | 6.3.4.1, 6.3.5.2 | CVAR_2283 or MetaCyc_GHOU_2356_MONOMER | -
Guanine aminohydrolase | H(+) + H2O + guanine <=> NH4(+) + 9H-xanthine | intracellular | 3.5.4.3 | MetaCyc_GHOU_2745_MONOMER | -
Xanthosine:orthophosphate ribosyltransferase | 9H-xanthine + alpha-D-ribose 1-phosphate(2-) <=> xanthosine + phosphate | intracellular | 2.4.2.-, 2.4.2.1 | CVAR_2212 or MetaCyc_GHOU_2286_MONOMER | -
Xanthosine 5'-phosphate phosphohydrolase | H2O + 5'-xanthylate(2-) <=> xanthosine + phosphate | intracellular | 3.1.3.5 | - | -
hypoxanthine:NAD+ oxidoreductase | H2O + hypoxanthine + NAD(+) <=> H(+) + NADH(2-) + 9H-xanthine | intracellular | 1.1.1.204, 1.17.1.4 | CVAR_2577 or CVAR_2578 or MetaCyc_GHOU_2662_MONOMER or MetaCyc_GHOU_2660_MONOMER or MetaCyc_GHOU_2661_MONOMER | -
IMP:NAD+ oxidoreductase | H(+) + NADH(2-) + 5'-xanthylate(2-) <=> IMP(2-) + H2O + NAD(+) | intracellular | 1.1.1.205 | CVAR_2285 or MetaCyc_GHOU_2359_MONOMER | -
IMP:L-aspartate ligase (GDP-forming) | H(+) + IMP(2-) + L-aspartate(1-) + GTP <=> 2 H(+) + GDP(2-) + N(6)-(1,2-dicarboxylatoethyl)-AMP(4-) + phosphate | intracellular | 6.3.4.4 | CVAR_0408 or MetaCyc_GHOU_422_MONOMER | -
N6-(1,2-dicarboxyethyl)AMP AMP-lyase (fumarate-forming) | AMP + fumarate(2-) <=> N(6)-(1,2-dicarboxylatoethyl)-AMP(4-) | intracellular | 4.3.2.2 | CVAR_0549 or MetaCyc_GHOU_567_MONOMER | -
ATP:GMP phosphotransferase | H(+) + GMP(3-) + ATP <=> GDP(2-) + ADP | intracellular | 2.7.4.8 | CVAR_1503 or MetaCyc_GHOU_1560_MONOMER | -
polyribonucleotide:phosphate guanylyltransferase | A 3'-phosphopolynucleotide + phosphate <=> GDP(2-) + A 3'-phosphopolynucleotide | intracellular | 2.7.7.8 | CVAR_1633 | -
polyribonucleotide:phosphate adenylyltransferase | A 3'-phosphopolynucleotide + phosphate <=> A 3'-phosphopolynucleotide + ADP | intracellular | 2.7.7.8 | CVAR_1633 | -
ATP:polynucleotide adenylyltransferase | ATP + A 3'-phosphopolynucleotide <=> diphosphate(3-) + A 3'-phosphopolynucleotide | intracellular | 2.7.7.19, 2.7.7.48, 2.7.7.6 | CVAR_1502 or CVAR_2327 or CVAR_2407 or CVAR_2408 | -
GTP:RNA guanylyltransferase (DNA-directed) | A 3'-phosphopolynucleotide + GTP <=> diphosphate(3-) + A 3'-phosphopolynucleotide | intracellular | 2.7.7.48, 2.7.7.6 | CVAR_1502 or CVAR_2327 or CVAR_2407 or CVAR_2408 | -
Deoxyadenosine 5'-triphosphate:DNA deoxynucleotidyltransferase (DNA-directed) | diphosphate(3-) + DNA <=> dATP + DNA | intracellular | 2.7.7.7 | CVAR_0002 or CVAR_0934 or CVAR_1136 or CVAR_1188 or CVAR_1194 or CVAR_1225 or CVAR_1762 or CVAR_1804 or CVAR_2444 or CVAR_2508 or CVAR_2523 | -
ATP:dADP phosphotransferase | ATP + dADP <=> dATP + ADP | intracellular | 2.7.4.6 | CVAR_0918 or CVAR_1215 or MetaCyc_GHOU_959_MONOMER | -
dATP:pyruvate 2-O-phosphotransferase | pyruvate + dATP <=> H(+) + dADP + phosphoenolpyruvate | intracellular | 2.7.1.40 | CVAR_1215 or CVAR_0918 | -
2'-Deoxyadenosine 5'-diphosphate:oxidized-thioredoxin 2'-oxidoreductase | thioredoxin + ADP <=> thioredoxin disulfide + H2O + dADP | intracellular | 1.17.4.1 | CVAR_0222 or CVAR_0720 or CVAR_0722 or MetaCyc_GHOU_228_MONOMER or MetaCyc_GHOU_232_MONOMER or MetaCyc_GHOU_752_MONOMER or MetaCyc_GHOU_754_MONOMER or MetaCyc_GHOU_890_MONOMER | -
ATP:dAMP phosphotransferase | dADP + ADP <=> ATP + dAMP | intracellular | 2.7.4.11, 2.7.4.3 | CVAR_2333 | -
dGTP:pyruvate 2-O-phosphotransferase | pyruvate + dGTP(3-) <=> H(+) + dGDP + phosphoenolpyruvate | intracellular | 2.7.1.40 | CVAR_1215 or CVAR_0918 | -
ATP:dGDP phosphotransferase | H(+) + ATP + dGDP <=> dGTP(3-) + ADP | intracellular | 2.7.4.6 | CVAR_0918 or CVAR_1215 or MetaCyc_GHOU_959_MONOMER | -
Deoxyguanosine 5'-triphosphate:DNA deoxynucleotidyltransferase (DNA-directed) | diphosphate(3-) + DNA <=> dGTP(3-) + DNA | intracellular | 2.7.7.7 | CVAR_0002 or CVAR_0934 or CVAR_1136 or CVAR_1188 or CVAR_1194 or CVAR_1225 or CVAR_1762 or CVAR_1804 or CVAR_2444 or CVAR_2508 or CVAR_2523 | -
dGTP triphosphohydrolase | H2O + dGTP(3-) <=> H(+) + triphosphate(4-) + 2'-deoxyguanosine | intracellular | 3.1.5.1 | CVAR_1071 | -
Deoxyguanosine:orthophosphate ribosyltransferase | guanine + 2-deoxy-alpha-D-ribose 1-phosphate(2-) <=> 2'-deoxyguanosine + phosphate | intracellular | 2.4.2.1, 2.4.2.4 | CVAR_2212 | -
AMP:diphosphate phospho-D-ribosyltransferase | adenine + 5-phosphoribosyl diphosphate <=> diphosphate(3-) + AMP | intracellular | 2.4.2.7, 2.4.2.8 | CVAR_1540 or MetaCyc_GHOU_1599_MONOMER | -
ATP:sulfate adenylyltransferase | H(+) + ATP + sulfate <=> diphosphate(3-) + adenosine 5'-phosphosulfate | intracellular | 2.7.7.4 | CVAR_0451 or MetaCyc_GHOU_467_MONOMER or MetaCyc_GHOU_468_MONOMER | -
ATP:adenylylsulfate 3'-phosphotransferase | H(+) + 3'-phosphoadenosine-5'-phosphosulfate + ADP <=> adenosine 5'-phosphosulfate + ATP | intracellular | 2.7.1.25 | MetaCyc_GHOU_468_MONOMER | -
Inosine 5'-triphosphate pyrophosphohydrolase | H2O + ITP(3-) <=> H(+) + diphosphate(3-) + IMP(2-) | intracellular | 3.6.1.-, 3.6.1.19, 3.6.1.8 | CVAR_0736 or CVAR_2014 | -
IMP 1,2-hydrolase (decyclizing) | IMP(2-) + H2O <=> 5-formamido-1-(5-phospho-D-ribosyl)imidazole-4-carboxamide(2-) | intracellular | 2.1.2.3, 3.5.4.10 | CVAR_2102 or MetaCyc_GHOU_2175_MONOMER | -
10-Formyltetrahydrofolate:5'-phosphoribosyl-5-amino-4-imidazolecarboxamide formyltransferase | 10-formyltetrahydrofolate(2-) + 5-amino-1-(5-phospho-D-ribosyl)imidazole-4-carboxamide(2-) <=> 5-formamido-1-(5-phospho-D-ribosyl)imidazole-4-carboxamide(2-) + (6S)-5,6,7,8-tetrahydrofolate | intracellular | 2.1.2.3 | CVAR_2102 or CVAR_0437 or CVAR_2103 or MetaCyc_GHOU_2175_MONOMER | -
5-formaminoimidazole-4-carboxamide-1-beta-D-ribofuranosyl 5'-monophosphate synthetase | ATP + 5-amino-1-(5-phospho-D-ribosyl)imidazole-4-carboxamide(2-) + formate <=> 5-formamido-1-(5-phospho-D-ribosyl)imidazole-4-carboxamide(2-) + ADP + phosphate | intracellular | 6.3.4.- | CVAR_2102 | -
10-Formyltetrahydrofolate:5'-phosphoribosylglycinamide formyltransferase | H(+) + N(2)-formyl-N(1)-(5-phospho-D-ribosyl)glycinamide(2-) + (6S)-5,6,7,8-tetrahydrofolate <=> 10-formyltetrahydrofolate(2-) + N(1)-(5-phospho-D-ribosyl)glycinamide(1-) | intracellular | 2.1.2.2 | CVAR_0437 or CVAR_2103 or CVAR_2102 or MetaCyc_GHOU_2176_MONOMER | -
5-Phospho-D-ribosylamine:glycine ligase (ADP-forming) | H(+) + N(1)-(5-phospho-D-ribosyl)glycinamide(1-) + ADP + phosphate <=> glycine + ATP + 5-phosphonato-D-ribosylaminium(1-) | intracellular | 6.3.4.13 | CVAR_0543 or MetaCyc_GHOU_561_MONOMER | -
IMP:diphosphate phospho-D-ribosyltransferase | hypoxanthine + 5-phosphoribosyl diphosphate <=> diphosphate(3-) + IMP(2-) | intracellular | 2.4.2.8 | MetaCyc_GHOU_499_MONOMER | -
GTP diphosphohydrolase (diphosphate-forming) | H2O + GTP <=> H(+) + diphosphate(3-) + GMP(3-) | intracellular | 3.5.4.25, 3.6.1.19, 3.6.1.55, 3.6.1.8, 3.6.1.9 | CVAR_0736 or CVAR_2014 | -
GMP:diphosphate 5-phospho-alpha-D-ribosyltransferase | guanine + 5-phosphoribosyl diphosphate <=> diphosphate(3-) + GMP(3-) | intracellular | 2.4.2.22, 2.4.2.7, 2.4.2.8 | CVAR_1540 or MetaCyc_GHOU_499_MONOMER | -
Guanosine 5'-monophosphate phosphohydrolase | guanosine + phosphate <=> GMP(3-) + H2O | intracellular | 3.1.3.1, 3.1.3.2, 3.1.3.25, 3.1.3.31, 3.1.3.5, 3.1.3.6, 3.6.1.11 | MetaCyc_GHOU_1322_MONOMER | -
XTP pyrophosphohydrolase | H(+) + diphosphate(3-) + 5'-xanthylate(2-) <=> XTP(3-) + H2O | intracellular | 3.6.1.-, 3.6.1.19 | CVAR_0736 or CVAR_2014 | -
2'-Deoxyinosine-5'-triphosphate pyrophosphohydrolase | dITP + H2O <=> H(+) + diphosphate(3-) + dIMP | intracellular | 3.6.1.-, 3.6.1.19 | CVAR_0736 or CVAR_2014 | -
1-(5'-Phosphoribosyl)-5-amino-4-imidazolecarboxamide:pyrophosphate phosphoribosyltransferase | 5-phosphoribosyl diphosphate + 5-amino-4-imidazolecarboxyamide <=> diphosphate(3-) + 5-amino-1-(5-phospho-D-ribosyl)imidazole-4-carboxamide(2-) | intracellular | 2.4.2.7 | CVAR_1540 | -
1-(5'-Phosphoribosyl)-5-amino-4-(N-succinocarboxamide)-imidazole AMP-lyase | (2S)-2-[5-amino-1-(5-O-phosphonato-beta-D-ribosyl)imidazole-4-carboxamido]succinate <=> 5-amino-1-(5-phospho-D-ribosyl)imidazole-4-carboxamide(2-) + fumarate(2-) | intracellular | 4.3.2.2 | CVAR_0549 or MetaCyc_GHOU_567_MONOMER | -
ATP diphosphate-lyase (cyclizing; 3',5'-cyclic-AMP-forming) | ATP <=> diphosphate(3-) + 3',5'-cyclic AMP(1-) | intracellular | 4.6.1.1 | MetaCyc_GHOU_2522_MONOMER | -
XMP:pyrophosphate phosphoribosyltransferase | 9H-xanthine + 5-phosphoribosyl diphosphate <=> diphosphate(3-) + 5'-xanthylate(2-) | intracellular | 2.4.2.22, 2.4.2.8 | - | -
guanosine-3',5'-bis(diphosphate) 3'-diphosphohydrolase | H(+) + guanosine 3',5'-bis(diphosphate) + H2O <=> diphosphate(3-) + GDP(2-) | intracellular | 3.1.7.2 | MetaCyc_GHOU_1598_MONOMER | -
ATP:GDP phosphotransferase | H(+) + GTP + ADP <=> ATP + GDP(2-) | intracellular | 2.7.4.6, 2.7.4.8 | CVAR_0918 or CVAR_1215 or MetaCyc_GHOU_959_MONOMER | -
GTP phosphohydrolase | H(+) + H2O + GTP <=> H(+) + GDP(2-) + phosphate | intracellular | 3.6.1.15, 3.6.1.3, 3.6.1.5, 3.6.5.-, 3.6.5.1, 3.6.5.2, 3.6.5.3, 3.6.5.4, 3.6.5.5, 3.6.5.6, 3.6.5.n1 | MetaCyc_GHOU_2474_MONOMER or MetaCyc_GHOU_2475_MONOMER or MetaCyc_GHOU_1670_MONOMER | -
xanthine:NAD+ oxidoreductase | H(+) + NADH(2-) + 7,9-dihydro-1H-purine-2,6,8(3H)-trione <=> 9H-xanthine + H2O + NAD(+) | intracellular | 1.1.1.204, 1.17.1.4 | CVAR_2577 or CVAR_2578 | -
Hypoxanthine:oxygen oxidoreductase | H2O + hypoxanthine + dioxygen <=> 9H-xanthine + hydrogen peroxide | intracellular | 1.17.1.4, 1.17.3.2, 1.2.3.11 | CVAR_2577 or CVAR_2578 | -
Xanthine:oxygen oxidoreductase | hydrogen peroxide + 7,9-dihydro-1H-purine-2,6,8(3H)-trione <=> 9H-xanthine + H2O + dioxygen | intracellular | 1.17.3.2 | CVAR_2577 or CVAR_2578 | -
ATP:D-ribose-5-phosphate diphosphotransferase | H(+) + AMP + 5-phosphoribosyl diphosphate <=> ATP + D-ribose 5-phosphate | intracellular | 2.7.6.1 | CVAR_2017 or MetaCyc_GHOU_2090_MONOMER | -
ADP-ribose ribophosphohydrolase | H2O + ADP-D-ribose <=> 2 H(+) + AMP + D-ribose 5-phosphate | intracellular | 3.6.1.-, 3.6.1.13, 3.6.1.21, 3.6.1.53 | CVAR_1275 | -
1-(5-Phosphoribosyl)-5-amino-4-carboxyimidazole:L-aspartate ligase (ADP-forming) | H(+) + (2S)-2-[5-amino-1-(5-O-phosphonato-beta-D-ribosyl)imidazole-4-carboxamido]succinate + ADP + phosphate <=> ATP + L-aspartate(1-) + 5-amino-1-(5-phosphonato-D-ribosyl)imidazole-4-carboxylate | intracellular | 6.3.2.6 | CVAR_0561 or MetaCyc_GHOU_579_MONOMER | -
5-carboxyamino-1-(5-phospho-D-ribosyl)imidazole carboxymutase | 5-amino-1-(5-phosphonato-D-ribosyl)imidazole-4-carboxylate <=> 5-carboxylatoamino-1-(5-O-phosphonato-D-ribosyl)imidazole(3-) | intracellular | 5.4.99.18 | CVAR_2200 or MetaCyc_GHOU_2274_MONOMER | -
ATP:ADP phosphatransferase | ATP + ADP <=> ATP + ADP | intracellular | 2.4.2.12, 2.7.4.6, 3.6.4.10 | CVAR_0918 or CVAR_1215 | -
ATP:AMP phosphotransferase | AMP + ATP <=> 2 ADP | intracellular | 2.7.4.3 | CVAR_2333 or MetaCyc_GHOU_2405_MONOMER | -
ATP:IDP phosphotransferase | H(+) + ATP + IDP <=> ITP(3-) + ADP | intracellular | 2.7.4.6 | CVAR_0918 | -
Adenosine:phosphate alpha-D-ribosyltransferase | adenosine + phosphate <=> adenine + alpha-D-ribose 1-phosphate(2-) | intracellular | 2.4.2.1, 2.4.2.28 | CVAR_2212 | -
Deoxyadenosine:orthophosphate ribosyltransferase | adenine + 2-deoxy-alpha-D-ribose 1-phosphate(2-) <=> 2'-deoxyadenosine + phosphate | intracellular | 2.4.2.1, 2.4.2.4 | CVAR_2212 | -
Adenosine ribohydrolase | H2O + adenosine <=> adenine + beta-D-ribose | intracellular | 3.2.2.1, 3.2.2.7, 3.2.2.8 | CVAR_2212 | -
guanosine:phosphate alpha-D-ribosyltransferase | guanine + alpha-D-ribose 1-phosphate(2-) <=> guanosine + phosphate | intracellular | 2.4.2.1, 2.4.2.15 | CVAR_2212 or MetaCyc_GHOU_2286_MONOMER | -
5-hydroxyisourate amidohydrolase | H(+) + 5-hydroxy-2-oxo-4-ureido-2,5-dihydro-1H-imidazole-5-carboxylate <=> 5-hydroxyisouric acid + H2O | intracellular | 3.5.2.17 | CVAR_2661 | -
guanosine 3'-diphosphate 5'-triphosphate 5'-phosphohydrolase | 2 H(+) + guanosine 3',5'-bis(diphosphate) + phosphate <=> H(+) + guanosine 3'-diphosphate 5'-triphosphate + H2O | intracellular | 3.6.1.11, 3.6.1.40 | CVAR_2005 or CVAR_2745 | -
ATP:GTP 3'-diphosphotransferase | H(+) + AMP + guanosine 3'-diphosphate 5'-triphosphate <=> ATP + GTP | intracellular | 2.7.6.5 | CVAR_1539 or MetaCyc_GHOU_1598_MONOMER | -
ATP:dIDP phosphotransferase | dIDP + ATP <=> dITP + ADP | intracellular | 2.7.4.6 | CVAR_0918 | -

Subsystem: Purine metabolism